A KEGG organism pathway
Organism: Saccharolobus islandicus M.16.27 (Prokaryotes > Archaea > Thermoproteota > Saccharolobus)
The steps and any description are KEGG's general ones. This genome's genes are matched to them by orthology.

Reactions
- Homogentisate => 4-Maleylacetoacetate. Homogentisate + Oxygen <=> 4-Maleylacetoacetate (R02519, EC 1.13.11.5). Catalysed by homogentisate 1,2-dioxygenase: M1627_0475.
- Acrylic acid => Propenoyl-CoA. Acetyl-CoA + Acrylic acid <=> Acetate + Propenoyl-CoA (R05509, EC 2.8.3.12). Catalysed by glutaconate CoA-transferase, subunit A: M1627_1205; glutaconate CoA-transferase, subunit B: M1627_1204.
- Acrylamide => Acrylic acid. Acrylic acid + Ammonia <=> Acrylamide + H2O (R05551, EC 3.5.1.4). Catalysed by amidase: M1627_0353.
- 2-Phenylacetamide => Phenylacetic acid. 2-Phenylacetamide + H2O <=> Phenylacetic acid + Ammonia (R02540, EC 3.5.1.4). Catalysed by amidase: M1627_0353.

This pathway is Styrene degradation - Saccharolobus islandicus M.16.27.
KEGG pathway sim00643
Class: Metabolism > Xenobiotics biodegradation and metabolism
